# Biosynthesis of nucleotide sugars - Corynebacterium sp. ATCC 6931
KEGG pathway coa01250
Organism: Corynebacterium sp. ATCC 6931 (Prokaryotes > Bacteria > Actinomycetota > Corynebacterium)
The steps and any description are KEGG's general ones. This genome's genes are matched to them by orthology.
Class: Pathway map

UDP-MurNAc biosynthesis, Fru-6P => UDP-MurNAc (module M00995, complete in this genome):
(1) D-Fructose 6-phosphate => D-Glucosamine 6-phosphate. L-Glutamine + D-Fructose 6-phosphate <=> L-Glutamate + D-Glucosamine 6-phosphate (R00768, EC 2.6.1.16). Catalysed by glutamine---fructose-6-phosphate transaminase (isomerizing): glmS (DR71_1496).
(2) D-Glucosamine 6-phosphate => alpha-D-Glucosamine 1-phosphate. alpha-D-Glucosamine 1-phosphate <=> D-Glucosamine 6-phosphate (R02060, EC 5.4.2.10). Catalysed by phosphoglucosamine mutase: glmM (DR71_1484).
(3) alpha-D-Glucosamine 1-phosphate => N-Acetyl-alpha-D-glucosamine 1-phosphate. Acetyl-CoA + alpha-D-Glucosamine 1-phosphate <=> CoA + N-Acetyl-alpha-D-glucosamine 1-phosphate (R05332, EC 2.3.1.157). Catalysed by bifunctional UDP-N-acetylglucosamine pyrophosphorylase / glucosamine-1-phosphate N-acetyltransferase: glmU (DR71_525).
(4) N-Acetyl-alpha-D-glucosamine 1-phosphate => UDP-N-acetyl-alpha-D-glucosamine. UTP + N-Acetyl-alpha-D-glucosamine 1-phosphate <=> Diphosphate + UDP-N-acetyl-alpha-D-glucosamine (R00416, EC 2.7.7.23). Catalysed by bifunctional UDP-N-acetylglucosamine pyrophosphorylase / glucosamine-1-phosphate N-acetyltransferase: glmU.
(5) UDP-N-acetyl-alpha-D-glucosamine => UDP-N-acetyl-3-(1-carboxyvinyl)-D-glucosamine. Phosphoenolpyruvate + UDP-N-acetyl-alpha-D-glucosamine <=> UDP-N-acetyl-3-(1-carboxyvinyl)-D-glucosamine + Orthophosphate (R00660, EC 2.5.1.7). Catalysed by UDP-N-acetylglucosamine 1-carboxyvinyltransferase: murA (DR71_674).
(6) UDP-N-acetyl-3-(1-carboxyvinyl)-D-glucosamine => UDP-N-acetylmuramate. UDP-N-acetylmuramate + NAD+ <=> UDP-N-acetyl-3-(1-carboxyvinyl)-D-glucosamine + NADH + H+ (R03191, EC 1.3.1.98). Catalysed by UDP-N-acetylmuramate dehydrogenase: DR71_1347. Alternatively: UDP-N-acetylmuramate + NADP+ <=> UDP-N-acetyl-3-(1-carboxyvinyl)-D-glucosamine + NADPH + H+ (R03192, EC 1.3.1.98). Catalysed by UDP-N-acetylmuramate dehydrogenase: DR71_1347.

UDP-Glc biosynthesis, Glc => UDP-Glc (module M00549, complete in this genome):
(1) alpha-D-Glucose => alpha-D-Glucose 6-phosphate. ATP + alpha-D-Glucose <=> ADP + alpha-D-Glucose 6-phosphate (R01786, EC 2.7.1.2). Catalysed by glucokinase: DR71_314. Alternatively: Polyphosphate + alpha-D-Glucose <=> Polyphosphate + alpha-D-Glucose 6-phosphate (R02189, EC 2.7.1.63). Catalysed by polyphosphate glucokinase: DR71_2100.
(2) alpha-D-Glucose 6-phosphate => D-Glucose 1-phosphate. D-Glucose 1-phosphate <=> alpha-D-Glucose 6-phosphate (R00959, EC 5.4.2.2). Catalysed by phosphoglucomutase: pgm (DR71_1637).
(3) D-Glucose 1-phosphate => UDP-glucose. UTP + D-Glucose 1-phosphate <=> Diphosphate + UDP-glucose (R00289, EC 2.7.7.9). Catalysed by UTP--glucose-1-phosphate uridylyltransferase: DR71_596.

dTDP-L-Rha biosynthesis, Glc-1P => dTDP-L-Rha (module M00793, complete in this genome):
(1) D-Glucose 1-phosphate => dTDP-glucose. dTTP + D-Glucose 1-phosphate <=> Diphosphate + dTDP-glucose (R02328, EC 2.7.7.24). Catalysed by glucose-1-phosphate thymidylyltransferase: rfbA (DR71_1379).
(2) dTDP-glucose => dTDP-4-oxo-6-deoxy-D-glucose. dTDP-glucose <=> dTDP-4-oxo-6-deoxy-D-glucose + H2O (R06513, EC 4.2.1.46). Catalysed by dTDP-glucose 4,6-dehydratase: rfbB (DR71_1376).
(3) dTDP-4-oxo-6-deoxy-D-glucose <=> dTDP-4-dehydro-beta-L-rhamnose (R06514, EC 5.1.3.13). Catalysed by dTDP-4-dehydrorhamnose 3,5-epimerase: rmlC (DR71_1377).
(4) dTDP-4-dehydro-beta-L-rhamnose => dTDP-L-rhamnose. dTDP-L-rhamnose + NADP+ <=> dTDP-4-dehydro-beta-L-rhamnose + NADPH + H+ (R02777, EC 1.1.1.133). Catalysed by dTDP-4-dehydrorhamnose reductase: rfbD (DR71_1585).

GDP-Man biosynthesis, Fru-6P => GDP-Man (module M01000, complete in this genome):
(1) D-Fructose 6-phosphate <=> D-Mannose 6-phosphate. D-Mannose 6-phosphate <=> D-Fructose 6-phosphate (R00772, EC 5.3.1.8). Catalysed by mannose-6-phosphate isomerase: manA (DR71_1594).
(2) D-Mannose 6-phosphate <=> D-Mannose 1-phosphate (R01818, EC 5.4.2.8). Catalysed by phosphomannomutase: DR71_1161, DR71_1591.
(3) D-Mannose 1-phosphate => GDP-mannose. GTP + D-Mannose 1-phosphate <=> Diphosphate + GDP-mannose (R00885, EC 2.7.7.13). Catalysed by mannose-1-phosphate guanylyltransferase: DR71_1587.

UDP-Gal biosynthesis, Gal => UDP-Gal (module M00554, complete in this genome):
(1) alpha-D-Galactose => alpha-D-Galactose 1-phosphate. ATP + alpha-D-Galactose <=> ADP + alpha-D-Galactose 1-phosphate (R01092, EC 2.7.1.6). Catalysed by galactokinase: DR71_366.
(2) alpha-D-Galactose 1-phosphate => UDP-alpha-D-galactose. UDP-glucose + alpha-D-Galactose 1-phosphate <=> D-Glucose 1-phosphate + UDP-alpha-D-galactose (R00955, EC 2.7.7.12). Catalysed by UDPglucose--hexose-1-phosphate uridylyltransferase: galT (DR71_2042).

UDP-Galf biosynthesis, UDP-Glc => UDP-Galf (module M01004, complete in this genome):
(1) UDP-glucose <=> UDP-alpha-D-galactose (R00291, EC 5.1.3.2). Catalysed by UDP-glucose 4-epimerase: DR71_1324, galE (DR71_2089).
(2) UDP-alpha-D-galactose <=> UDP-alpha-D-galactofuranose (R00505, EC 5.4.99.9). Catalysed by UDP-galactopyranose mutase: glf (DR71_972).

Further reactions:
- UDP-glucose => UDP-glucuronate. UDP-glucose + H2O + 2 NAD+ <=> UDP-glucuronate + 2 NADH + 2 H+ (R00286, EC 1.1.1.22). Catalysed by UDPglucose 6-dehydrogenase: DR71_905.
- D-Glucose 1-phosphate => ADP-glucose. ATP + D-Glucose 1-phosphate <=> Diphosphate + ADP-glucose (R00948, EC 2.7.7.27). Catalysed by glucose-1-phosphate adenylyltransferase: glgC (DR71_1821).
- alpha-D-Glucose 6-phosphate <=> D-Fructose 6-phosphate (R13199, EC 5.3.1.9). Catalysed by glucose-6-phosphate isomerase: pgi (DR71_1551).
- UDP-L-arabinose <=> UDP-L-arabinofuranose (R09009, EC 5.4.99.9). Catalysed by UDP-galactopyranose mutase: glf.

Modules complete in this genome:
- UDP-Glc biosynthesis, Glc => UDP-Glc (M00549)
- UDP-Gal biosynthesis, Gal => UDP-Gal (M00554)
- dTDP-L-Rha biosynthesis, Glc-1P => dTDP-L-Rha (M00793)
- UDP-GlcNAc biosynthesis, prokaryotes, Fru-6P => UDP-GlcNAc (M00909)
- UDP-MurNAc biosynthesis, Fru-6P => UDP-MurNAc (M00995)
- UDP-Galf biosynthesis, UDP-Glc => UDP-Galf (M01004)
- GDP-Man biosynthesis, Fru-6P => GDP-Man (M01000)
